Vitamin A metabolism in Staphylococcus epidermidis M23864W2grey
Subsystem of AGORA2 Staphylococcus epidermidis M23864W2grey, a genome-scale metabolic model of Staphylococcus epidermidis M23864W2grey, version 2.01. It holds 4 reactions and 7 genes.

reaction | equation | compartment | EC | gene rule | PMID
Retinol Dehydrogenase (All-Trans) | NAD+ + All-trans-Retinol ⇌ H+ + NADH + All-trans-Retinal | cytosol | 1.1.1.1, 1.1.1.105 | HMPREF0794_RS03010 or WP_001832329.1 or HMPREF0794_RS03585 or WP_001829310.1 | -
Retinol Isomerase (11-Cis) | All-trans-Retinol ⇌ 11-cis-retinol | cytosol | 5.2.1.7 | tpiA | -
Long-Chain-Alcohol O-Fatty-Acyltransferase | Palmitoyl-CoA (n-C16:0CoA) + 11-cis-retinol ⇌ 11-Cis-Retinyl-Palmitate + CoA | cytosol | 2.3.1.75, 2.3.1.76, 2.3.1.135 | WP_002445772.1 or HMPREF0794_RS03990 | -
Acyl-CoA:retinol O-acyltransferase | Acyl coenzyme A + All-trans-Retinol ⇌ Retinyl Ester + CoA + H+ | cytosol | - | HMPREF0794_RS03990 or WP_002445772.1 | -

Genes: WP_002445772.1, HMPREF0794_RS03990, HMPREF0794_RS03010, WP_001832329.1, HMPREF0794_RS03585, WP_001829310.1, tpiA